One subsystem of output_orthofinder_from_ec042 (PaulineGHG/aucomana), a genome-scale metabolic model of an organism or community that the file does not name: 3 reactions and 3 genes.

reaction | equation | compartment | EC | gene rule | PMID
GTP cyclohydrolase I | GTP + H2O → H+ + formate + 7,8-dihydroneopterin 3'-triphosphate | cytosol | - | ECIAI1_2231 | -
dihydroneopterin aldolase | D-erythro-7,8-dihydroneopterin → 6-(hydroxymethyl)-7,8-dihydropterin + glycolaldehyde | cytosol | - | ECIAI1_3206 | -
2-amino-4-hydroxy-6-hydroxymethyldihydropteridi ne pyrophosphokinase | 6-(hydroxymethyl)-7,8-dihydropterin + ATP → H+ + (7,8-dihydropterin-6-yl)methyl diphosphate + AMP | cytosol | - | ECIAI1_0140 | -

Genes: ECIAI1_2231, ECIAI1_3206, ECIAI1_0140

Subsystem: 6-hydroxymethyl-dihydropterin diphosphate biosynthesis I